One subsystem of Model Exported from COBRA Toolbox (emilpaulitz/PCM), a genome-scale metabolic model of an organism or community that the file does not name: 3 reactions and 21 genes.

reaction | equation | compartment | EC | gene rule | PMID
L-glutamate:ferredoxin oxidoreductase (transaminating) | alpha-Ketoglutarate, 2-Oxoglutarate + Glutamine + 2 H+, proton + 2 Reduced ferredoxin -> 2 Glutamate + 2 Oxidized ferredoxin | chloroplast | 1.4.7.1 | H0E87_013493 or H0E87_021630 or H0E87_026248 or H0E87_027285 or lcl_JACEGQ020000006.1_prot_KAH8506711.1_2776 or lcl_JACEGQ020000006.1_prot_KAH8506712.1_2777 or lcl_JACEGQ020000012.1_prot_KAH8492120.1_1304 or lcl_JACEGQ020000015.1_prot_KAH8487596.1_1406 or lcl_JACEGQ020000016.1_prot_KAH8485785.1_1174 | -
Gln synthetase | Adenosine 5-triphosphate + Ammonia + Glutamate -> Adenosine 5-diphosphate + Orthophosphate + Glutamine + H+, proton | chloroplast | 6.3.1.2 | H0E87_015195 or H0E87_018368 or lcl_JACEGQ020000004.1_prot_KAH8511404.1_1579 or lcl_JACEGQ020000005.1_prot_KAH8507980.1_927 or lcl_JACEGQ020000005.1_prot_KAH8507981.1_928 or lcl_JACEGQ020000007.1_prot_KAH8503068.1_888 or lcl_JACEGQ020000008.1_prot_KAH8499861.1_281 or lcl_JACEGQ020000012.1_prot_KAH8491931.1_1115 or lcl_JACEGQ020000012.1_prot_KAH8491932.1_1116 or lcl_JACEGQ020000015.1_prot_KAH8487443.1_1253 or lcl_JACEGQ020000017.1_prot_KAH8483178.1_256 or lcl_JACEGQ020000017.1_prot_KAH8483179.1_257 | -
L-glutamate:NAD+ oxidoreductase (transaminating) | Nicotinamide adenine dinucleotide - reduced + alpha-Ketoglutarate, 2-Oxoglutarate + Glutamine + H+, proton -> Nicotinamide adenine dinucleotide + 2 Glutamate | chloroplast | 1.4.1.14 | lcl_JACEGQ020000012.1_prot_KAH8492120.1_1304 or lcl_JACEGQ020000015.1_prot_KAH8487596.1_1406 | -

Subsystem: MetaCyc:Inorganic Nitrogen Assimilation